One subsystem of EMBL GEMs Staphylococcus pettenkoferi FDAARGOS 288, a genome-scale metabolic model of Staphylococcus pettenkoferi FDAARGOS 288: 4 reactions and 2 genes.
The model file names no subsystems; reactions are grouped by the subsystem or pathway that their identifiers have in BiGG, VMH, KEGG or MetaCyc, so a group may be only a fragment of its pathway.

1. Nicotinamide ribonucleotide phosphohydrolase, EC 3.1.3.5
   H2O + NMN -> Phosphate + N Ribosylnicotinamide C11H15N2O5  (cytosol)
   Genes: WP_002472221.1 or WP_002472260.1

2. Purine nucleoside phosphorylase, EC 2.4.2.1
   Phosphate + N Ribosylnicotinamide C11H15N2O5 <-> H+ + Nicotinamide + Alpha-D-Ribose 1-phosphate  (cytosol)

3. Nicotinate D-ribonucleotide synthase (ATP), EC 2.7.1.173
   ATP + Nicotinate D-ribonucleoside -> ADP + H+ + Nicotinate D-ribonucleotide  (cytosol)
   Genes: WP_002472260.1

4. 5'-nucleotidase, EC 3.1.3.5
   H2O + Nicotinate D-ribonucleotide -> Phosphate + Nicotinate D-ribonucleoside  (cytosol)
   Genes: WP_002472221.1

Genes: WP_002472260.1, WP_002472221.1

Subsystem: NAD Metabolism